A KEGG organism pathway
Organism: Natronosalvus halobius (Prokaryotes > Archaea > Methanobacteriota > Natronosalvus) (part 1 of 5)
The steps and any description are KEGG's general ones. This genome's genes are matched to them by orthology.

Reaction sequence 1 (genes listed for only part of it):
(1) Acetyl-CoA + Oxaloacetate <=> Citrate. Citrate + CoA <=> Acetyl-CoA + H2O + Oxaloacetate (R00351, EC 2.3.3.1). Catalysed by citrate synthase: NGM15_10065.
(2) Citrate <=> Isocitrate. Citrate <=> cis-Aconitate + H2O (R01325, EC 4.2.1.3). Catalysed by aconitate hydratase: acnA (NGM15_05355), NGM15_12370. Then: Isocitrate <=> cis-Aconitate + H2O (R01900, EC 4.2.1.3). Catalysed by aconitate hydratase: acnA, NGM15_12370. Alternatively: Citrate <=> Isocitrate (R01324, EC 4.2.1.3). Catalysed by aconitate hydratase: acnA, NGM15_12370.
(3) Isocitrate <=> 2-Oxoglutarate. Isocitrate + NADP+ <=> Oxalosuccinate + NADPH + H+ (R01899, EC 1.1.1.42). Catalysed by isocitrate dehydrogenase: icd (NGM15_13890). Then: Oxalosuccinate <=> 2-Oxoglutarate + CO2 (R00268, EC 1.1.1.42). Catalysed by isocitrate dehydrogenase: icd. Alternatively: Isocitrate + NADP+ <=> 2-Oxoglutarate + CO2 + NADPH + H+ (R00267, EC 1.1.1.42). Catalysed by isocitrate dehydrogenase: icd.
(4) 2-Oxoglutarate + Enzyme N6-(lipoyl)lysine => [Dihydrolipoyllysine-residue succinyltransferase] S-succinyldihydrolipoyllysine. Reaction R00621 then R03316 or R01700. No gene is listed for this step.
(5) [Dihydrolipoyllysine-residue succinyltransferase] S-succinyldihydrolipoyllysine => Succinyl-CoA + Enzyme N6-(dihydrolipoyl)lysine. Reaction R02570. No gene is listed for this step.
(6) Enzyme N6-(dihydrolipoyl)lysine <=> Enzyme N6-(lipoyl)lysine. Enzyme N6-(dihydrolipoyl)lysine + NAD+ <=> Enzyme N6-(lipoyl)lysine + NADH + H+ (R07618, EC 1.8.1.4). Catalysed by dihydrolipoyl dehydrogenase: lpdA (NGM15_12610), lpdA (NGM15_17115).
Alternative to steps 4-5: 2-Oxoglutarate <=> Succinyl-CoA. 2 Reduced ferredoxin + Succinyl-CoA + CO2 + 2 H+ <=> 2 Oxidized ferredoxin + 2-Oxoglutarate + CoA (R01197, EC 1.2.7.11, 1.2.7.3). Catalysed by 2-oxoglutarate/2-oxoacid ferredoxin oxidoreductase subunit alpha: NGM15_02940; 2-oxoglutarate/2-oxoacid ferredoxin oxidoreductase subunit beta: NGM15_02945.
(7) Succinyl-CoA <=> Succinate. ATP + Succinate + CoA <=> ADP + Orthophosphate + Succinyl-CoA (R00405, EC 6.2.1.5). Catalysed by succinyl-CoA synthetase alpha subunit: sucD (NGM15_02325); succinyl-CoA synthetase beta subunit: sucC (NGM15_02330). Alternatively: Succinyl-CoA + Acetate <=> Acetyl-CoA + Succinate (R10343, EC 2.8.3.18). Catalysed by succinyl-CoA:acetate CoA-transferase: NGM15_18105.
(8) Succinate <=> Fumarate. Quinone + Succinate <=> Hydroquinone + Fumarate (R02164, EC 1.3.5.1). Catalysed by succinate dehydrogenase flavoprotein subunit: NGM15_08930; succinate dehydrogenase iron-sulfur subunit: NGM15_08935; succinate dehydrogenase cytochrome b subunit: sdhC (NGM15_08945); succinate dehydrogenase membrane anchor subunit: NGM15_08940.
(9) Fumarate <=> (S)-Malate. (S)-Malate <=> Fumarate + H2O (R01082, EC 4.2.1.2). Catalysed by fumarate hydratase, class II: NGM15_06300.
(10) (S)-Malate <=> Oxaloacetate. (S)-Malate + NAD+ <=> Oxaloacetate + NADH + H+ (R00342, EC 1.1.1.37). Catalysed by malate dehydrogenase: mdh (NGM15_14710).

Reaction sequence 2:
(1) Pyruvate <=> (S)-2-Acetolactate. (S)-2-Acetolactate + CO2 <=> 2 Pyruvate (R00226, EC 2.2.1.6). Catalysed by acetolactate synthase I/II/III large subunit: ilvB (NGM15_00065), NGM15_03150, NGM15_15930; acetolactate synthase I/III small subunit: ilvN (NGM15_00070).
(2) (S)-2-Acetolactate <=> 3-Hydroxy-3-methyl-2-oxobutanoic acid (R05071, EC 1.1.1.86). Catalysed by ketol-acid reductoisomerase: ilvC (NGM15_00075).
(3) 3-Hydroxy-3-methyl-2-oxobutanoic acid => (R)-2,3-Dihydroxy-3-methylbutanoate. (R)-2,3-Dihydroxy-3-methylbutanoate + NADP+ <=> 3-Hydroxy-3-methyl-2-oxobutanoic acid + NADPH + H+ (R04440, EC 1.1.1.86). Catalysed by ketol-acid reductoisomerase: ilvC.
Alternative to steps 2-3: (S)-2-Acetolactate => (R)-2,3-Dihydroxy-3-methylbutanoate. (R)-2,3-Dihydroxy-3-methylbutanoate + NADP+ <=> (S)-2-Acetolactate + NADPH + H+ (R04439, EC 1.1.1.86). Catalysed by ketol-acid reductoisomerase: ilvC.
(4) (R)-2,3-Dihydroxy-3-methylbutanoate <=> 3-Methyl-2-oxobutanoic acid. (R)-2,3-Dihydroxy-3-methylbutanoate <=> 3-Methyl-2-oxobutanoic acid + H2O (R04441, EC 4.2.1.9). Catalysed by dihydroxy-acid dehydratase: ilvD (NGM15_01560).
(5) 3-Methyl-2-oxobutanoic acid <=> L-Valine. L-Valine + 2-Oxoglutarate <=> 3-Methyl-2-oxobutanoic acid + L-Glutamate (R01214, EC 2.6.1.42). Catalysed by branched-chain amino acid aminotransferase: NGM15_01765, NGM15_06805.
(6) New starting compound: 2-Oxobutanoate <=> (S)-2-Aceto-2-hydroxybutanoate. Pyruvate + 2-Oxobutanoate <=> (S)-2-Aceto-2-hydroxybutanoate + CO2 (R08648, EC 2.2.1.6). Catalysed by acetolactate synthase I/II/III large subunit: ilvB, NGM15_03150, NGM15_15930; acetolactate synthase I/III small subunit: ilvN.
(7) (S)-2-Aceto-2-hydroxybutanoate <=> (R)-3-Hydroxy-3-methyl-2-oxopentanoate (R05069, EC 1.1.1.86). Catalysed by ketol-acid reductoisomerase: ilvC.
(8) (R)-3-Hydroxy-3-methyl-2-oxopentanoate => (R)-2,3-Dihydroxy-3-methylpentanoate. (R)-2,3-Dihydroxy-3-methylpentanoate + NADP+ <=> (R)-3-Hydroxy-3-methyl-2-oxopentanoate + NADPH + H+ (R05068, EC 1.1.1.86). Catalysed by ketol-acid reductoisomerase: ilvC.
(9) (R)-2,3-Dihydroxy-3-methylpentanoate <=> (S)-3-Methyl-2-oxopentanoic acid. (R)-2,3-Dihydroxy-3-methylpentanoate <=> (S)-3-Methyl-2-oxopentanoic acid + H2O (R05070, EC 4.2.1.9). Catalysed by dihydroxy-acid dehydratase: ilvD.
(10) (S)-3-Methyl-2-oxopentanoic acid <=> L-Isoleucine. L-Isoleucine + 2-Oxoglutarate <=> (S)-3-Methyl-2-oxopentanoic acid + L-Glutamate (R02199, EC 2.6.1.42). Catalysed by branched-chain amino acid aminotransferase: NGM15_01765, NGM15_06805.

Reaction sequence 3:
(1) 5-Phospho-alpha-D-ribose 1-diphosphate + L-Glutamine <=> 5-Phosphoribosylamine. 5-Phosphoribosylamine + Diphosphate + L-Glutamate <=> L-Glutamine + 5-Phospho-alpha-D-ribose 1-diphosphate + H2O (R01072, EC 2.4.2.14). Catalysed by amidophosphoribosyltransferase: purF (NGM15_08790).
(2) 5-Phosphoribosylamine <=> 5'-Phosphoribosylglycinamide. ATP + 5-Phosphoribosylamine + Glycine <=> ADP + Orthophosphate + 5'-Phosphoribosylglycinamide (R04144, EC 6.3.4.13). Catalysed by phosphoribosylamine---glycine ligase: purD (NGM15_05340).
(3) 5'-Phosphoribosylglycinamide <=> 5'-Phosphoribosyl-N-formylglycinamide. 10-Formyltetrahydrofolate + 5'-Phosphoribosylglycinamide <=> Tetrahydrofolate + 5'-Phosphoribosyl-N-formylglycinamide (R04325, EC 2.1.2.2). Catalysed by phosphoribosylglycinamide/phosphoribosylaminoimidazolecarboxamide formyltransferase: purH (NGM15_11150).
(4) 5'-Phosphoribosyl-N-formylglycinamide <=> 2-(Formamido)-N1-(5'-phosphoribosyl)acetamidine. ATP + 5'-Phosphoribosyl-N-formylglycinamide + L-Glutamine + H2O <=> ADP + Orthophosphate + 2-(Formamido)-N1-(5'-phosphoribosyl)acetamidine + L-Glutamate (R04463, EC 6.3.5.3). Catalysed by phosphoribosylformylglycinamidine synthase subunit PurS: purS (NGM15_14610); phosphoribosylformylglycinamidine synthase subunit PurQ / glutaminase: purQ (NGM15_14615); phosphoribosylformylglycinamidine synthase subunit PurL: purL (NGM15_10120).
(5) 2-(Formamido)-N1-(5'-phosphoribosyl)acetamidine <=> Aminoimidazole ribotide. ATP + 2-(Formamido)-N1-(5'-phosphoribosyl)acetamidine <=> ADP + Orthophosphate + Aminoimidazole ribotide (R04208, EC 6.3.3.1). Catalysed by phosphoribosylformylglycinamidine cyclo-ligase: purM (NGM15_09385).
(6) Aminoimidazole ribotide <=> 5-Carboxyamino-1-(5-phospho-D-ribosyl)imidazole. ATP + Aminoimidazole ribotide + HCO3- <=> ADP + Orthophosphate + 5-Carboxyamino-1-(5-phospho-D-ribosyl)imidazole (R07404, EC 6.3.4.18). Catalysed by 5-(carboxyamino)imidazole ribonucleotide synthase: NGM15_07480.
(7) 5-Carboxyamino-1-(5-phospho-D-ribosyl)imidazole <=> 1-(5-Phospho-D-ribosyl)-5-amino-4-imidazolecarboxylate (R07405, EC 5.4.99.18). Catalysed by 5-(carboxyamino)imidazole ribonucleotide mutase: NGM15_07485.
(8) 1-(5-Phospho-D-ribosyl)-5-amino-4-imidazolecarboxylate <=> 1-(5'-Phosphoribosyl)-5-amino-4-(N-succinocarboxamide)-imidazole. ATP + 1-(5-Phospho-D-ribosyl)-5-amino-4-imidazolecarboxylate + L-Aspartate <=> ADP + Orthophosphate + 1-(5'-Phosphoribosyl)-5-amino-4-(N-succinocarboxamide)-imidazole (R04591, EC 6.3.2.6). Catalysed by phosphoribosylaminoimidazole-succinocarboxamide synthase: NGM15_13935.
(9) 1-(5'-Phosphoribosyl)-5-amino-4-(N-succinocarboxamide)-imidazole <=> 1-(5'-Phosphoribosyl)-5-amino-4-imidazolecarboxamide. 1-(5'-Phosphoribosyl)-5-amino-4-(N-succinocarboxamide)-imidazole <=> Fumarate + 1-(5'-Phosphoribosyl)-5-amino-4-imidazolecarboxamide (R04559, EC 4.3.2.2). Catalysed by adenylosuccinate lyase: purB (NGM15_11155).
(10) 1-(5'-Phosphoribosyl)-5-amino-4-imidazolecarboxamide <=> 1-(5'-Phosphoribosyl)-5-formamido-4-imidazolecarboxamide. 10-Formyltetrahydrofolate + 1-(5'-Phosphoribosyl)-5-amino-4-imidazolecarboxamide <=> Tetrahydrofolate + 1-(5'-Phosphoribosyl)-5-formamido-4-imidazolecarboxamide (R04560, EC 2.1.2.3). Catalysed by phosphoribosylglycinamide/phosphoribosylaminoimidazolecarboxamide formyltransferase: purH.
(11) 1-(5'-Phosphoribosyl)-5-formamido-4-imidazolecarboxamide <=> IMP. IMP + H2O <=> 1-(5'-Phosphoribosyl)-5-formamido-4-imidazolecarboxamide (R01127, EC 3.5.4.10). Catalysed by IMP cyclohydrolase: NGM15_12785.

Reaction sequence 4:
(1) Oxaloacetate <=> Phosphoenolpyruvate. ATP + Oxaloacetate <=> ADP + Phosphoenolpyruvate + CO2 (R00341, EC 4.1.1.49). Catalysed by phosphoenolpyruvate carboxykinase (ATP): NGM15_03140.
(2) Phosphoenolpyruvate <=> 2-Phospho-D-glycerate. 2-Phospho-D-glycerate <=> Phosphoenolpyruvate + H2O (R00658, EC 4.2.1.11). Catalysed by enolase 1/2/3: eno (NGM15_00620).
(3) 2-Phospho-D-glycerate <=> 3-Phospho-D-glycerate (R01518, EC 5.4.2.11, 5.4.2.12). Catalysed by 2,3-bisphosphoglycerate-dependent phosphoglycerate mutase: NGM15_10690; 2,3-bisphosphoglycerate-independent phosphoglycerate mutase: gpmI (NGM15_12225).
(4) 3-Phospho-D-glycerate <=> 3-Phospho-D-glyceroyl phosphate. ATP + 3-Phospho-D-glycerate <=> ADP + 3-Phospho-D-glyceroyl phosphate (R01512, EC 2.7.2.3). Catalysed by phosphoglycerate kinase: NGM15_14685.
(5) 3-Phospho-D-glyceroyl phosphate <=> D-Glyceraldehyde 3-phosphate. D-Glyceraldehyde 3-phosphate + Orthophosphate + NAD+ <=> 3-Phospho-D-glyceroyl phosphate + NADH + H+ (R01061, EC 1.2.1.12, 1.2.1.59). Catalysed by glyceraldehyde 3-phosphate dehydrogenase (phosphorylating): gap (NGM15_14680); glyceraldehyde-3-phosphate dehydrogenase (NAD(P)+) (phosphorylating): NGM15_14675. Alternatively: D-Glyceraldehyde 3-phosphate + Orthophosphate + NADP+ <=> 3-Phospho-D-glyceroyl phosphate + NADPH + H+ (R01063, EC 1.2.1.59). Catalysed by glyceraldehyde-3-phosphate dehydrogenase (NAD(P)+) (phosphorylating): NGM15_14675.
(6) D-Glyceraldehyde 3-phosphate <=> Glycerone phosphate (R01015, EC 5.3.1.1). Catalysed by triosephosphate isomerase (TIM): tpiA (NGM15_05605).
(7) Glycerone phosphate + D-Glyceraldehyde 3-phosphate <=> D-Fructose 1,6-bisphosphate. D-Fructose 1,6-bisphosphate <=> Glycerone phosphate + D-Glyceraldehyde 3-phosphate (R01068, EC 4.1.2.13). Catalysed by fructose-bisphosphate aldolase, class I: NGM15_09720; fructose-bisphosphate aldolase / 2-amino-3,7-dideoxy-D-threo-hept-6-ulosonate synthase: NGM15_09285.
(8) D-Fructose 1,6-bisphosphate <=> D-Fructose 6-phosphate. D-Fructose 1,6-bisphosphate + H2O <=> D-Fructose 6-phosphate + Orthophosphate (R00762, EC 3.1.3.11). Catalysed by fructose-1,6-bisphosphatase I: NGM15_09725.

Reaction sequence 5:
(1) ADP <=> dADP. dADP + Thioredoxin disulfide + H2O <=> Thioredoxin + ADP (R02017, EC 1.17.4.1). Catalysed by ribonucleoside-diphosphate reductase alpha chain: NGM15_04100, NGM15_12285; ribonucleoside-diphosphate reductase beta chain: NGM15_12290.
(2) dADP <=> dATP. ATP + dADP <=> ADP + dATP (R01137, EC 2.7.4.6). Catalysed by nucleoside-diphosphate kinase: ndk (NGM15_02905).
(3) New starting compound: GDP <=> dGDP. dGDP + Thioredoxin disulfide + H2O <=> GDP + Thioredoxin (R02019, EC 1.17.4.1). Catalysed by ribonucleoside-diphosphate reductase alpha chain: NGM15_04100, NGM15_12285; ribonucleoside-diphosphate reductase beta chain: NGM15_12290.
(4) dGDP <=> dGTP. ATP + dGDP <=> ADP + dGTP (R01857, EC 2.7.4.6). Catalysed by nucleoside-diphosphate kinase: ndk.
(5) New starting compound: CDP <=> dCDP. dCDP + Thioredoxin disulfide + H2O <=> Thioredoxin + CDP (R02024, EC 1.17.4.1). Catalysed by ribonucleoside-diphosphate reductase alpha chain: NGM15_04100, NGM15_12285; ribonucleoside-diphosphate reductase beta chain: NGM15_12290.
(6) dCDP <=> dCTP. ATP + dCDP <=> ADP + dCTP (R02326, EC 2.7.4.6). Catalysed by nucleoside-diphosphate kinase: ndk.
(7) New starting compound: UDP <=> dUDP. dUDP + Thioredoxin disulfide + H2O <=> Thioredoxin + UDP (R02018, EC 1.17.4.1). Catalysed by ribonucleoside-diphosphate reductase alpha chain: NGM15_04100, NGM15_12285; ribonucleoside-diphosphate reductase beta chain: NGM15_12290.
(8) dUDP <=> dUTP. ATP + dUDP <=> ADP + dUTP (R02331, EC 2.7.4.6). Catalysed by nucleoside-diphosphate kinase: ndk.

Reaction sequence 6:
(1) 3-Methyl-2-oxobutanoic acid <=> 2-Dehydropantoate. 5,10-Methylenetetrahydrofolate + 3-Methyl-2-oxobutanoic acid + H2O <=> Tetrahydrofolate + 2-Dehydropantoate (R01226, EC 2.1.2.11). Catalysed by 3-methyl-2-oxobutanoate hydroxymethyltransferase: panB (NGM15_04400).
(2) 2-Dehydropantoate <=> (R)-Pantoate. (R)-Pantoate + NADP+ <=> 2-Dehydropantoate + NADPH + H+ (R02472, EC 1.1.1.169). Catalysed by 2-dehydropantoate 2-reductase: NGM15_12270.
(3) (R)-Pantoate <=> (R)-4-Phosphopantoate. ATP + (R)-Pantoate <=> ADP + (R)-4-Phosphopantoate (R09378, EC 2.7.1.169). Catalysed by pantoate kinase: NGM15_08555.
(4) (R)-4-Phosphopantoate <=> D-4'-Phosphopantothenate. ATP + (R)-4-Phosphopantoate + beta-Alanine <=> AMP + Diphosphate + D-4'-Phosphopantothenate (R09379, EC 6.3.2.36). Catalysed by 4-phosphopantoate---beta-alanine ligase: NGM15_08570.
(5) D-4'-Phosphopantothenate <=> (R)-4'-Phosphopantothenoyl-L-cysteine. CTP + D-4'-Phosphopantothenate + L-Cysteine <=> CMP + Diphosphate + (R)-4'-Phosphopantothenoyl-L-cysteine (R04231, EC 6.3.2.5). Catalysed by phosphopantothenoylcysteine decarboxylase / phosphopantothenate---cysteine ligase: coaBC (NGM15_09250).
(6) (R)-4'-Phosphopantothenoyl-L-cysteine <=> Pantetheine 4'-phosphate. (R)-4'-Phosphopantothenoyl-L-cysteine <=> Pantetheine 4'-phosphate + CO2 (R03269, EC 4.1.1.36). Catalysed by phosphopantothenoylcysteine decarboxylase / phosphopantothenate---cysteine ligase: coaBC.
(7) Pantetheine 4'-phosphate <=> Dephospho-CoA. ATP + Pantetheine 4'-phosphate <=> Diphosphate + Dephospho-CoA (R03035, EC 2.7.7.3). Catalysed by pantetheine-phosphate adenylyltransferase: NGM15_02355.
(8) Dephospho-CoA <=> CoA. GTP + Dephospho-CoA <=> GDP + CoA (R12608, EC 2.7.1.237). Catalysed by GTP-dependent dephospho-CoA kinase: NGM15_09780.

Reaction sequence 7 (genes listed for only part of it):
(1) Acetyl-CoA <=> Acetoacetyl-CoA. 2 Acetyl-CoA <=> CoA + Acetoacetyl-CoA (R00238, EC 2.3.1.16, 2.3.1.9). Catalysed by acetyl-CoA C-acetyltransferase: NGM15_01190, NGM15_01200, NGM15_01675, NGM15_04295, NGM15_17055; acetyl-CoA acyltransferase: NGM15_01525.
(2) Acetoacetyl-CoA + Acetyl-CoA <=> (S)-3-Hydroxy-3-methylglutaryl-CoA. (S)-3-Hydroxy-3-methylglutaryl-CoA + CoA <=> Acetyl-CoA + H2O + Acetoacetyl-CoA (R01978, EC 2.3.3.10). Catalysed by hydroxymethylglutaryl-CoA synthase: NGM15_03100.
(3) (S)-3-Hydroxy-3-methylglutaryl-CoA <=> (R)-Mevalonate. (R)-Mevalonate + CoA + 2 NADP+ <=> (S)-3-Hydroxy-3-methylglutaryl-CoA + 2 NADPH + 2 H+ (R02082, EC 1.1.1.34). Catalysed by hydroxymethylglutaryl-CoA reductase (NADPH): hmgA (NGM15_11760).
(4) (R)-Mevalonate <=> (R)-5-Phosphomevalonate. ATP + (R)-Mevalonate <=> ADP + (R)-5-Phosphomevalonate (R02245, EC 2.7.1.36). Catalysed by mevalonate kinase: mvk (NGM15_00005).
(5) (R)-5-Phosphomevalonate <=> trans-Anhydromevalonate 5-phosphate. Reaction R12894. No gene is listed for this step.
(6) trans-Anhydromevalonate 5-phosphate <=> Isopentenyl phosphate. Reaction R12895. No gene is listed for this step.
Alternative to steps 5-6: (R)-5-Phosphomevalonate <=> Isopentenyl phosphate. (R)-5-Phosphomevalonate + ATP <=> Isopentenyl phosphate + ADP + Orthophosphate + CO2 (R10561, EC 4.1.1.99). Catalysed by phosphomevalonate decarboxylase: mvaD (NGM15_08900).
(7) From the product of step 3: (R)-Mevalonate <=> (R)-Mevalonate 3-phosphate. Reaction R10779. No gene is listed for this step.
(8) (R)-Mevalonate 3-phosphate <=> (R)-Mevalonate 3,5-bisphosphate. Reaction R10780. No gene is listed for this step.
(9) (R)-Mevalonate 3,5-bisphosphate <=> Isopentenyl phosphate. Reaction R10781. No gene is listed for this step.
(10) Isopentenyl phosphate <=> Isopentenyl diphosphate. ATP + Isopentenyl phosphate <=> ADP + Isopentenyl diphosphate (R10093, EC 2.7.4.26). Catalysed by isopentenyl phosphate kinase: NGM15_00010.
(11) Isopentenyl diphosphate <=> Dimethylallyl diphosphate (R01123, EC 5.3.3.2). Catalysed by isopentenyl-diphosphate Delta-isomerase: fni (NGM15_12660), NGM15_14600.

Reaction sequence 8:
(1) Chorismate <=> Anthranilate. Chorismate + Ammonia <=> Anthranilate + Pyruvate + H2O (R00985, EC 4.1.3.27). Catalysed by anthranilate synthase component I: trpE (NGM15_04085), pabB (NGM15_06815); anthranilate synthase component II: NGM15_04090, NGM15_06810. Alternatively: Chorismate + L-Glutamine <=> Anthranilate + Pyruvate + L-Glutamate (R00986, EC 4.1.3.27). Catalysed by anthranilate synthase component I: trpE, pabB; anthranilate synthase component II: NGM15_04090, NGM15_06810.
(2) Anthranilate <=> N-(5-Phospho-D-ribosyl)anthranilate. N-(5-Phospho-D-ribosyl)anthranilate + Diphosphate <=> Anthranilate + 5-Phospho-alpha-D-ribose 1-diphosphate (R01073, EC 2.4.2.18). Catalysed by anthranilate phosphoribosyltransferase: trpD (NGM15_04075), NGM15_09135.
(3) N-(5-Phospho-D-ribosyl)anthranilate <=> 1-(2-Carboxyphenylamino)-1-deoxy-D-ribulose 5-phosphate (R03509, EC 5.3.1.24). Catalysed by phosphoribosylanthranilate isomerase: NGM15_04080.
(4) 1-(2-Carboxyphenylamino)-1-deoxy-D-ribulose 5-phosphate <=> Indoleglycerol phosphate. 1-(2-Carboxyphenylamino)-1-deoxy-D-ribulose 5-phosphate <=> Indoleglycerol phosphate + CO2 + H2O (R03508, EC 4.1.1.48). Catalysed by indole-3-glycerol phosphate synthase: NGM15_09300.
(5) Indoleglycerol phosphate <=> L-Tryptophan. L-Serine + Indoleglycerol phosphate <=> L-Tryptophan + D-Glyceraldehyde 3-phosphate + H2O (R02722, EC 4.2.1.20). Catalysed by tryptophan synthase alpha chain: trpA (NGM15_09290); tryptophan synthase beta chain: trpB (NGM15_09295), trpB (NGM15_17200).

Reaction sequence 9:
(1) L-Aspartate <=> 4-Phospho-L-aspartate. ATP + L-Aspartate <=> ADP + 4-Phospho-L-aspartate (R00480, EC 2.7.2.4). Catalysed by aspartate kinase: NGM15_10700.
(2) 4-Phospho-L-aspartate <=> L-Aspartate 4-semialdehyde. L-Aspartate 4-semialdehyde + Orthophosphate + NADP+ <=> 4-Phospho-L-aspartate + NADPH + H+ (R02291, EC 1.2.1.11). Catalysed by aspartate-semialdehyde dehydrogenase: asd (NGM15_04945).
(3) L-Aspartate 4-semialdehyde <=> L-Homoserine. L-Homoserine + NAD+ <=> L-Aspartate 4-semialdehyde + NADH + H+ (R01773, EC 1.1.1.3). Catalysed by homoserine dehydrogenase: NGM15_01480. Alternatively: L-Homoserine + NADP+ <=> L-Aspartate 4-semialdehyde + NADPH + H+ (R01775, EC 1.1.1.3). Catalysed by homoserine dehydrogenase: NGM15_01480.
(4) L-Homoserine <=> O-Phospho-L-homoserine. ATP + L-Homoserine <=> ADP + O-Phospho-L-homoserine (R01771, EC 2.7.1.39). Catalysed by homoserine kinase: NGM15_11255.
(5) O-Phospho-L-homoserine <=> L-Threonine. O-Phospho-L-homoserine + H2O <=> L-Threonine + Orthophosphate (R01466, EC 4.2.3.1). Catalysed by threonine synthase: NGM15_09155, thrC (NGM15_11405), NGM15_11775, thrC (NGM15_16050).

Reaction sequence 10:
(1) 5-Amino-6-(1-D-ribitylamino)uracil <=> 5-Amino-5-(4-hydroxybenzyl)-6-(D-ribitylimino)-5,6-dihydrouracil. 5-Amino-6-(1-D-ribitylamino)uracil + L-Tyrosine + S-Adenosyl-L-methionine <=> 5-Amino-5-(4-hydroxybenzyl)-6-(D-ribitylimino)-5,6-dihydrouracil + Iminoglycine + L-Methionine + 5'-Deoxyadenosine (R12161, EC 2.5.1.147). Catalysed by 5-amino-6-(D-ribitylamino)uracil---L-tyrosine 4-hydroxyphenyl transferase: cofH (NGM15_13950), cofH (NGM15_17035).
(2) 5-Amino-5-(4-hydroxybenzyl)-6-(D-ribitylimino)-5,6-dihydrouracil <=> 7,8-Didemethyl-8-hydroxy-5-deazariboflavin. 5-Amino-5-(4-hydroxybenzyl)-6-(D-ribitylimino)-5,6-dihydrouracil + S-Adenosyl-L-methionine <=> 7,8-Didemethyl-8-hydroxy-5-deazariboflavin + Ammonia + L-Methionine + 5'-Deoxyadenosine (R12162, EC 4.3.1.32). Catalysed by 7,8-didemethyl-8-hydroxy-5-deazariboflavin synthase: cofG (NGM15_07105).
(3) New starting compound: (2S)-2-Phospholactate <=> (2S)-Lactyl-2-diphospho-5'-guanosine. (2S)-2-Phospholactate + GTP <=> (2S)-Lactyl-2-diphospho-5'-guanosine + Diphosphate (R09397, EC 2.7.7.68). Catalysed by 2-phospho-L-lactate/phosphoenolpyruvate guanylyltransferase: cofC (NGM15_07100).
(4) (2S)-Lactyl-2-diphospho-5'-guanosine + 7,8-Didemethyl-8-hydroxy-5-deazariboflavin <=> Coenzyme F420-0. 7,8-Didemethyl-8-hydroxy-5-deazariboflavin + (2S)-Lactyl-2-diphospho-5'-guanosine <=> Coenzyme F420-0 + GMP (R09398, EC 2.7.8.28). Catalysed by LPPG:FO 2-phospho-L-lactate transferase: cofD (NGM15_03890).
(5) Coenzyme F420-0 <=> Coenzyme F420-1. Coenzyme F420-0 + GTP + L-Glutamate <=> Coenzyme F420-1 + GDP + Orthophosphate (R09399, EC 6.3.2.31). Catalysed by coenzyme F420-0:L-glutamate ligase / coenzyme F420-1:gamma-L-glutamate ligase: NGM15_10285.
(6) Coenzyme F420-1 <=> Coenzyme F420. Coenzyme F420-1 + GTP + L-Glutamate <=> Coenzyme F420 + GDP + Orthophosphate (R09400, EC 6.3.2.34). Catalysed by coenzyme F420-0:L-glutamate ligase / coenzyme F420-1:gamma-L-glutamate ligase: NGM15_10285.

Reaction sequence 11:
(1) UDP <=> dUDP. Reaction R02018 (NGM15_04100, NGM15_12285, NGM15_12290), as in step 7 of reaction sequence 5.
(2) dUDP <=> dUTP. Reaction R02331 (ndk), as in step 8 of reaction sequence 5.
(3) dUTP <=> dUMP. dUTP + H2O <=> dUMP + Diphosphate (R02100, EC 3.6.1.23). Catalysed by dUTP diphosphatase: NGM15_13690.
(4) dUMP <=> dTMP. dUMP + 5,10-Methylenetetrahydrofolate <=> Dihydrofolate + dTMP (R02101, EC 2.1.1.45). Catalysed by thymidylate synthase: thyA (NGM15_05345).
(5) dTMP <=> dTDP. ATP + dTMP <=> ADP + dTDP (R02094, EC 2.7.4.9). Catalysed by dTMP kinase: tmk (NGM15_07080).
(6) dTDP <=> dTTP. ATP + dTDP <=> ADP + dTTP (R02093, EC 2.7.4.6). Catalysed by nucleoside-diphosphate kinase: ndk.

Reaction sequence 12 (genes listed for only part of it):
(1) Uridine <=> alpha-D-Ribose 1-phosphate. Uridine + Orthophosphate <=> Uracil + alpha-D-Ribose 1-phosphate (R01876, EC 2.4.2.3). Catalysed by uridine phosphorylase: NGM15_04535.
(2) New starting compound: Guanosine <=> alpha-D-Ribose 1-phosphate. Guanosine + Orthophosphate <=> Guanine + alpha-D-Ribose 1-phosphate (R02147, EC 2.4.2.15). Catalysed by guanosine phosphorylase: NGM15_08390.
(3) alpha-D-Ribose 1-phosphate <=> D-Ribose 1,5-bisphosphate. alpha-D-Ribose 1-phosphate + ATP <=> D-Ribose 1,5-bisphosphate + ADP (R13089, EC 2.7.1.239). Catalysed by alpha-D-ribose-1-phosphate 5-kinase (ATP): NGM15_08400.
(4) New starting compound: AMP <=> D-Ribose 1,5-bisphosphate. Reaction R10836. No gene is listed for this step.
(5) New starting compound: CMP <=> D-Ribose 1,5-bisphosphate. Reaction R10837. No gene is listed for this step.
(6) New starting compound: UMP <=> D-Ribose 1,5-bisphosphate. Reaction R10838. No gene is listed for this step.
(7) D-Ribose 1,5-bisphosphate <=> D-Ribulose 1,5-bisphosphate (R10555, EC 5.3.1.29). Catalysed by ribose 1,5-bisphosphate isomerase: NGM15_08410.
(8) D-Ribulose 1,5-bisphosphate <=> 3-Phospho-D-glycerate. Reaction R03140. No gene is listed for this step.
(9) From the product of step 7: D-Ribulose 1,5-bisphosphate <=> D-Ribulose 1-phosphate. D-Ribulose 1,5-bisphosphate + H2O <=> D-Ribulose 1-phosphate + Orthophosphate (R13090, EC 3.1.3.109). Catalysed by ribulose-1,5-bisphosphate 5-phosphatase: NGM15_04365.
(10) D-Ribulose 1-phosphate <=> Glycerone phosphate. D-Ribulose 1-phosphate <=> Glycerone phosphate + Glycolaldehyde (R12696, EC 4.1.2.-). Catalysed by ribulose 1-phosphate aldolase: NGM15_04360.

Reaction sequence 13:
(1) Lycopene <=> Dihydroisopentenyldehydrorhodopin. Dimethylallyl diphosphate + Lycopene + H2O <=> Dihydroisopentenyldehydrorhodopin + Diphosphate (R12285, EC 2.5.1.150). Catalysed by lycopene elongase/hydratase (dihydrobisanhydrobacterioruberin-forming): NGM15_02170.
(2) Dihydroisopentenyldehydrorhodopin <=> Isopentenyldehydrorhodopin. Dihydroisopentenyldehydrorhodopin + Acceptor <=> Isopentenyldehydrorhodopin + Reduced acceptor (R12708, EC 1.3.99.37). Catalysed by 1-hydroxy-2-isopentenylcarotenoid 3,4-desaturase: crtI (NGM15_02175).
(3) Isopentenyldehydrorhodopin <=> Dihydrobisanhydrobacterioruberin. Dimethylallyl diphosphate + Isopentenyldehydrorhodopin + H2O <=> Dihydrobisanhydrobacterioruberin + Diphosphate (R12286, EC 2.5.1.150). Catalysed by lycopene elongase/hydratase (dihydrobisanhydrobacterioruberin-forming): NGM15_02170.
(4) Dihydrobisanhydrobacterioruberin <=> Bisanhydrobacterioruberin. Dihydrobisanhydrobacterioruberin + Acceptor <=> Bisanhydrobacterioruberin + Reduced acceptor (R12709, EC 1.3.99.37). Catalysed by 1-hydroxy-2-isopentenylcarotenoid 3,4-desaturase: crtI.
(5) Bisanhydrobacterioruberin <=> Monoanhydrobacterioruberin. Monoanhydrobacterioruberin <=> Bisanhydrobacterioruberin + H2O (R12712, EC 4.2.1.161). Catalysed by bisanhydrobacterioruberin hydratase: NGM15_02165.
(6) Monoanhydrobacterioruberin <=> Bacterioruberin. Bacterioruberin <=> Monoanhydrobacterioruberin + H2O (R12711, EC 4.2.1.161). Catalysed by bisanhydrobacterioruberin hydratase: NGM15_02165.

Reaction sequence 14:
(1) UMP <=> UDP. ATP + UMP <=> ADP + UDP (R00158, EC 2.7.4.22). Catalysed by uridylate kinase: pyrH (NGM15_14290).
(2) UDP <=> UTP. ATP + UDP <=> ADP + UTP (R00156, EC 2.7.4.6). Catalysed by nucleoside-diphosphate kinase: ndk.
(3) UTP <=> CTP. ATP + UTP + Ammonia <=> ADP + Orthophosphate + CTP (R00571, EC 6.3.4.2). Catalysed by CTP synthase: pyrG (NGM15_11795). Alternatively: ATP + UTP + L-Glutamine + H2O <=> ADP + Orthophosphate + CTP + L-Glutamate (R00573, EC 6.3.4.2). Catalysed by CTP synthase: pyrG.
(4) CTP <=> CDP. ATP + CDP <=> ADP + CTP (R00570, EC 2.7.4.6). Catalysed by nucleoside-diphosphate kinase: ndk.

Reaction sequence 15:
(1) L-Glutamate <=> LysW-L-glutamate. L-Glutamate + alpha-Aminoadipate carrier protein LysW + ATP <=> LysW-L-glutamate + ADP + Orthophosphate (R10929, EC 6.3.2.60). Catalysed by glutamate---[amino group carrier protein] ligase: lysX (NGM15_14810).
(2) LysW-L-glutamate <=> LysW-L-glutamyl 5-phosphate. LysW-L-glutamate + ATP <=> LysW-L-glutamyl 5-phosphate + ADP (R10930, EC 2.7.2.19). Catalysed by [amino group carrier protein]-L-2-aminoadipate/L-glutamate 6-kinase: NGM15_14820.
(3) LysW-L-glutamyl 5-phosphate <=> LysW-L-glutamate 5-semialdehyde. LysW-L-glutamyl 5-phosphate + NADPH + H+ <=> LysW-L-glutamate 5-semialdehyde + NADP+ + Orthophosphate (R10931, EC 1.2.1.106). Catalysed by [amino group carrier protein]-6-phospho-L-2-aminoadipate/5-phospho-L-glutamate reductase: argC (NGM15_14815).
(4) LysW-L-glutamate 5-semialdehyde <=> LysW-L-ornithine. LysW-L-glutamate 5-semialdehyde + L-Glutamate <=> LysW-L-ornithine + 2-Oxoglutarate (R10932, EC 2.6.1.-). Catalysed by [amino-group carrier protein]-gamma-(L-lysyl/L-ornithyl)-L-glutamate aminotransferase: NGM15_14825.
(5) LysW-L-ornithine <=> L-Ornithine. LysW-L-ornithine + H2O <=> L-Ornithine + alpha-Aminoadipate carrier protein LysW (R10933, EC 3.5.1.132). Catalysed by [amino group carrier protein]-lysine/ornithine hydrolase: NGM15_14830.

Reaction sequence 16:
(1) GTP <=> (8S)-3',8-Cyclo-7,8-dihydroguanosine 5'-triphosphate. GTP + S-Adenosyl-L-methionine + Reduced acceptor <=> (8S)-3',8-Cyclo-7,8-dihydroguanosine 5'-triphosphate + 5'-Deoxyadenosine + L-Methionine + Acceptor (R09394, EC 4.1.99.22). Catalysed by GTP 3',8-cyclase: moaA (NGM15_00695).
(2) (8S)-3',8-Cyclo-7,8-dihydroguanosine 5'-triphosphate <=> Precursor Z. (8S)-3',8-Cyclo-7,8-dihydroguanosine 5'-triphosphate + H2O <=> Precursor Z + Diphosphate (R11372, EC 4.6.1.17). Catalysed by cyclic pyranopterin monophosphate synthase: NGM15_15865.
(3) Precursor Z <=> Molybdopterin. Precursor Z + 2 Thiocarboxy-[sulfur-carrier protein] <=> Molybdopterin + 2 Sulfur-carrier protein (R09395, EC 2.8.1.12). Catalysed by molybdopterin synthase catalytic subunit: NGM15_14295.
(4) Molybdopterin <=> Adenylated molybdopterin. ATP + Molybdopterin <=> Diphosphate + Adenylated molybdopterin (R09726, EC 2.7.7.75). Catalysed by molybdopterin adenylyltransferase: NGM15_11455.
(5) Adenylated molybdopterin <=> Molybdoenzyme molybdenum cofactor. Adenylated molybdopterin + Molybdate <=> Molybdoenzyme molybdenum cofactor + AMP + H2O (R09735, EC 2.10.1.1). Catalysed by molybdopterin molybdotransferase: NGM15_06955, NGM15_06960.

Reaction sequence 17:
(1) IMP <=> N6-(1,2-Dicarboxyethyl)-AMP. GTP + IMP + L-Aspartate <=> GDP + Orthophosphate + N6-(1,2-Dicarboxyethyl)-AMP (R01135, EC 6.3.4.4). Catalysed by adenylosuccinate synthase: NGM15_05910.
(2) N6-(1,2-Dicarboxyethyl)-AMP <=> AMP. N6-(1,2-Dicarboxyethyl)-AMP <=> Fumarate + AMP (R01083, EC 4.3.2.2). Catalysed by adenylosuccinate lyase: purB.
(3) AMP <=> ADP. ATP + AMP <=> 2 ADP (R00127, EC 2.7.4.3). Catalysed by adenylate kinase: NGM15_01720; adenylate kinase: NGM15_05570.
(4) ADP <=> ATP. ATP + NDP <=> ADP + Nucleoside triphosphate (R00331, EC 2.7.4.6). Catalysed by nucleoside-diphosphate kinase: ndk.

Reaction sequence 18:
(1) Tetrahydrofolate <=> 5,10-Methylenetetrahydrofolate. 5,10-Methylenetetrahydrofolate + Glycine + H2O <=> Tetrahydrofolate + L-Serine (R00945, EC 2.1.2.1). Catalysed by glycine hydroxymethyltransferase: NGM15_04755.
(2) 5,10-Methylenetetrahydrofolate <=> 5,10-Methenyltetrahydrofolate. 5,10-Methylenetetrahydrofolate + NADP+ <=> 5,10-Methenyltetrahydrofolate + NADPH (R01220, EC 1.5.1.5). Catalysed by methylenetetrahydrofolate dehydrogenase (NADP+) / methenyltetrahydrofolate cyclohydrolase: NGM15_03365.
(3) 5,10-Methenyltetrahydrofolate <=> 10-Formyltetrahydrofolate. 5,10-Methenyltetrahydrofolate + H2O <=> 10-Formyltetrahydrofolate + H+ (R01655, EC 3.5.4.9). Catalysed by methylenetetrahydrofolate dehydrogenase (NADP+) / methenyltetrahydrofolate cyclohydrolase: NGM15_03365.
(4) 10-Formyltetrahydrofolate <=> Tetrahydrofolate. Tetrahydrofolate + Formate + ATP <=> ADP + Orthophosphate + 10-Formyltetrahydrofolate (R00943, EC 6.3.4.3). Catalysed by formate--tetrahydrofolate ligase: NGM15_07090.

Reaction sequence 19 (genes listed for only part of it):
(1) L-Histidine <=> Urocanate. L-Histidine <=> Urocanate + Ammonia (R01168, EC 4.3.1.3). Catalysed by histidine ammonia-lyase: hutH (NGM15_03185).
(2) Urocanate <=> 4-Imidazolone-5-propanoate. 4-Imidazolone-5-propanoate <=> Urocanate + H2O (R02914, EC 4.2.1.49). Catalysed by urocanate hydratase: hutU (NGM15_03205).
(3) 4-Imidazolone-5-propanoate <=> N-Formimino-L-glutamate. 4-Imidazolone-5-propanoate + H2O <=> N-Formimino-L-glutamate (R02288, EC 3.5.2.7). Catalysed by imidazolonepropionase: hutI (NGM15_03195).
(4) N-Formimino-L-glutamate <=> N-Formyl-L-glutamate. Reaction R02286. No gene is listed for this step.
(5) N-Formyl-L-glutamate <=> L-Glutamate. Reaction R00525. No gene is listed for this step.
Alternative to steps 4-5: N-Formimino-L-glutamate <=> L-Glutamate. N-Formimino-L-glutamate + H2O <=> L-Glutamate + Formamide (R02285, EC 3.5.3.8). Catalysed by formiminoglutamase: hutG (NGM15_03200).

The pathway described above: Metabolic pathways - Natronosalvus halobius
KEGG pathway halv01100
Class: Pathway map
